# Carbon metabolism - Acetobacter oryzoeni
KEGG pathway aoy01200
Organism: Acetobacter oryzoeni (Prokaryotes > Bacteria > Alphaproteobacteria > Acetobacter)
Genes are placed on KEGG's reference pathway by orthology. The organism may not use every step.
Class: Pathway map

[Pentose phosphate pathway (Pentose phosphate cycle) (module M00004, complete in this genome)]
1) beta-D-Glucose 6-phosphate => D-Glucono-1,5-lactone 6-phosphate. beta-D-Glucose 6-phosphate + NADP+ <=> D-Glucono-1,5-lactone 6-phosphate + NADPH + H+ (R02736, EC 1.1.1.363, 1.1.1.49). Catalysed by glucose-6-phosphate 1-dehydrogenase: zwf (EOV40_008780). Alternatively: beta-D-Glucose 6-phosphate + NAD+ <=> D-Glucono-1,5-lactone 6-phosphate + NADH + H+ (R10907, EC 1.1.1.363). Catalysed by glucose-6-phosphate 1-dehydrogenase: zwf.
2) D-Glucono-1,5-lactone 6-phosphate => 6-Phospho-D-gluconate. D-Glucono-1,5-lactone 6-phosphate + H2O <=> 6-Phospho-D-gluconate (R02035, EC 3.1.1.31). Catalysed by 6-phosphogluconolactonase: pgl (EOV40_010905); 6-phosphogluconolactonase: EOV40_005180.
3) 6-Phospho-D-gluconate => D-Ribulose 5-phosphate. 6-Phospho-D-gluconate + NADP+ <=> D-Ribulose 5-phosphate + CO2 + NADPH + H+ (R01528, EC 1.1.1.44). Catalysed by 6-phosphogluconate dehydrogenase: gnd (EOV40_010895). Alternatively: 6-Phospho-D-gluconate + NAD+ <=> D-Ribulose 5-phosphate + CO2 + NADH + H+ (R10221, EC 1.1.1.343). Catalysed by 6-phosphogluconate dehydrogenase: gnd.
4) D-Ribulose 5-phosphate <=> D-Xylulose 5-phosphate (R01529, EC 5.1.3.1). Catalysed by ribulose-phosphate 3-epimerase: EOV40_003935.
5) From the product of step 3: D-Ribulose 5-phosphate <=> D-Ribose 5-phosphate. D-Ribose 5-phosphate <=> D-Ribulose 5-phosphate (R01056, EC 5.3.1.6). Catalysed by ribose 5-phosphate isomerase A: rpiA (EOV40_010910).
6) D-Ribose 5-phosphate + D-Xylulose 5-phosphate <=> Sedoheptulose 7-phosphate + D-Glyceraldehyde 3-phosphate. Sedoheptulose 7-phosphate + D-Glyceraldehyde 3-phosphate <=> D-Ribose 5-phosphate + D-Xylulose 5-phosphate (R01641, EC 2.2.1.1). Catalysed by transketolase: EOV40_000410, tkt (EOV40_010885).
7) Sedoheptulose 7-phosphate + D-Glyceraldehyde 3-phosphate <=> D-Erythrose 4-phosphate + D-Fructose 6-phosphate (R08575, EC 2.2.1.2). Catalysed by transaldolase / glucose-6-phosphate isomerase: EOV40_010890.
8) D-Erythrose 4-phosphate + D-Xylulose 5-phosphate <=> D-Fructose 6-phosphate + D-Glyceraldehyde 3-phosphate. D-Fructose 6-phosphate + D-Glyceraldehyde 3-phosphate <=> D-Erythrose 4-phosphate + D-Xylulose 5-phosphate (R01067, EC 2.2.1.1). Catalysed by transketolase: EOV40_000410, tkt.
9) D-Fructose 6-phosphate <=> alpha-D-Glucose 6-phosphate. alpha-D-Glucose 6-phosphate <=> D-Fructose 6-phosphate (R13199, EC 5.3.1.9). Catalysed by transaldolase / glucose-6-phosphate isomerase: EOV40_010890.
10) alpha-D-Glucose 6-phosphate <=> beta-D-Glucose 6-phosphate (R02739, EC 5.3.1.9). Catalysed by transaldolase / glucose-6-phosphate isomerase: EOV40_010890.

[Citrate cycle (TCA cycle, Krebs cycle) (module M00009, complete in this genome)]
1) Acetyl-CoA + Oxaloacetate <=> Citrate. Citrate + CoA <=> Acetyl-CoA + H2O + Oxaloacetate (R00351, EC 2.3.3.1, 2.3.3.5). Catalysed by citrate synthase: gltA (EOV40_004895); 2-methylcitrate synthase: prpC (EOV40_001815).
2) Citrate => Isocitrate. Citrate <=> cis-Aconitate + H2O (R01325, EC 4.2.1.3). Catalysed by aconitate hydratase A / 2-methylisocitrate dehydratase: acnA (EOV40_012195). Then: Isocitrate <=> cis-Aconitate + H2O (R01900, EC 4.2.1.3). Catalysed by aconitate hydratase A / 2-methylisocitrate dehydratase: acnA. Alternatively: Citrate <=> Isocitrate (R01324, EC 4.2.1.3). Catalysed by aconitate hydratase A / 2-methylisocitrate dehydratase: acnA.
3) Isocitrate => 2-Oxoglutarate. Isocitrate + NADP+ <=> Oxalosuccinate + NADPH + H+ (R01899, EC 1.1.1.42). Catalysed by isocitrate dehydrogenase: EOV40_002895. Then: Oxalosuccinate <=> 2-Oxoglutarate + CO2 (R00268, EC 1.1.1.42). Catalysed by isocitrate dehydrogenase: EOV40_002895. Alternatively: Isocitrate + NADP+ <=> 2-Oxoglutarate + CO2 + NADPH + H+ (R00267, EC 1.1.1.42). Catalysed by isocitrate dehydrogenase: EOV40_002895. Alternatively: Isocitrate + NAD+ <=> 2-Oxoglutarate + CO2 + NADH + H+ (R00709, EC 1.1.1.41). Catalysed by isocitrate dehydrogenase (NAD+): EOV40_004770.
4) 2-Oxoglutarate + Enzyme N6-(lipoyl)lysine => [Dihydrolipoyllysine-residue succinyltransferase] S-succinyldihydrolipoyllysine. 2-Oxoglutarate + Thiamin diphosphate <=> 3-Carboxy-1-hydroxypropyl-ThPP + CO2 (R00621, EC 1.2.4.2). Catalysed by 2-oxoglutarate dehydrogenase E1 component: EOV40_003575. Then: 3-Carboxy-1-hydroxypropyl-ThPP + Enzyme N6-(lipoyl)lysine <=> [Dihydrolipoyllysine-residue succinyltransferase] S-succinyldihydrolipoyllysine + Thiamin diphosphate (R03316, EC 1.2.4.2). Catalysed by 2-oxoglutarate dehydrogenase E1 component: EOV40_003575. Alternatively: 2-Oxoglutarate + Enzyme N6-(lipoyl)lysine <=> [Dihydrolipoyllysine-residue succinyltransferase] S-succinyldihydrolipoyllysine + CO2 (R01700, EC 1.2.4.2). Catalysed by 2-oxoglutarate dehydrogenase E1 component: EOV40_003575.
5) [Dihydrolipoyllysine-residue succinyltransferase] S-succinyldihydrolipoyllysine => Succinyl-CoA + Enzyme N6-(dihydrolipoyl)lysine. Succinyl-CoA + Enzyme N6-(dihydrolipoyl)lysine <=> CoA + [Dihydrolipoyllysine-residue succinyltransferase] S-succinyldihydrolipoyllysine (R02570, EC 2.3.1.61). Catalysed by 2-oxoglutarate dehydrogenase E2 component (dihydrolipoamide succinyltransferase): odhB (EOV40_003580).
6) Enzyme N6-(dihydrolipoyl)lysine => Enzyme N6-(lipoyl)lysine. Enzyme N6-(dihydrolipoyl)lysine + NAD+ <=> Enzyme N6-(lipoyl)lysine + NADH + H+ (R07618, EC 1.8.1.4). Catalysed by dihydrolipoyl dehydrogenase: EOV40_003585, lpdA (EOV40_005625).
7) Succinyl-CoA <=> Succinate. Succinyl-CoA + Acetate <=> Acetyl-CoA + Succinate (R10343, EC 2.8.3.18). Catalysed by succinyl-CoA:acetate CoA-transferase: EOV40_004915.
8) Succinate <=> Fumarate. Quinone + Succinate <=> Hydroquinone + Fumarate (R02164, EC 1.3.5.1). Catalysed by succinate dehydrogenase flavoprotein subunit: EOV40_000380; succinate dehydrogenase iron-sulfur subunit: EOV40_000385; succinate dehydrogenase cytochrome b subunit: sdhC (EOV40_000370); succinate dehydrogenase membrane anchor subunit: sdhD (EOV40_000375).
9) Fumarate <=> (S)-Malate. (S)-Malate <=> Fumarate + H2O (R01082, EC 4.2.1.2). Catalysed by fumarate hydratase, class I: EOV40_012110; fumarate hydratase, class II: fumC (EOV40_006730).
10) (S)-Malate => Oxaloacetate. (S)-Malate + Quinone <=> Oxaloacetate + Hydroquinone (R00361, EC 1.1.5.4). Catalysed by malate dehydrogenase (quinone): EOV40_005335.

[Glycolysis, core module involving three-carbon compounds (module M00002, complete in this genome)]
1) Glycerone phosphate <=> D-Glyceraldehyde 3-phosphate. D-Glyceraldehyde 3-phosphate <=> Glycerone phosphate (R01015, EC 5.3.1.1). Catalysed by triosephosphate isomerase (TIM): EOV40_005675.
2) D-Glyceraldehyde 3-phosphate <=> 3-Phospho-D-glyceroyl phosphate. D-Glyceraldehyde 3-phosphate + Orthophosphate + NAD+ <=> 3-Phospho-D-glyceroyl phosphate + NADH + H+ (R01061, EC 1.2.1.12). Catalysed by glyceraldehyde 3-phosphate dehydrogenase (phosphorylating): gap (EOV40_000405).
3) 3-Phospho-D-glyceroyl phosphate <=> 3-Phospho-D-glycerate. ATP + 3-Phospho-D-glycerate <=> ADP + 3-Phospho-D-glyceroyl phosphate (R01512, EC 2.7.2.3). Catalysed by phosphoglycerate kinase: EOV40_000400.
4) 3-Phospho-D-glycerate <=> 2-Phospho-D-glycerate. 2-Phospho-D-glycerate <=> 3-Phospho-D-glycerate (R01518, EC 5.4.2.12). Catalysed by 2,3-bisphosphoglycerate-independent phosphoglycerate mutase: EOV40_004475.
5) 2-Phospho-D-glycerate <=> Phosphoenolpyruvate. 2-Phospho-D-glycerate <=> Phosphoenolpyruvate + H2O (R00658, EC 4.2.1.11). Catalysed by enolase 1/2/3: EOV40_005045.
6) Phosphoenolpyruvate => Pyruvate. ATP + Pyruvate <=> ADP + Phosphoenolpyruvate (R00200, EC 2.7.1.40). Catalysed by pyruvate kinase: pyk (EOV40_002855).

[Methylcitrate cycle (module M00982, complete in this genome)]
1) Oxaloacetate + Propanoyl-CoA <=> 2-Methylcitrate. 2-Methylcitrate + CoA <=> Propanoyl-CoA + Oxaloacetate + H2O (R00931, EC 2.3.3.5). Catalysed by 2-methylcitrate synthase: prpC.
2) 2-Methylcitrate => 2-Methyl-trans-aconitate. Reaction R11263. No gene is listed for this step.
3) 2-Methyl-trans-aconitate => (Z)-But-2-ene-1,2,3-tricarboxylate. Reaction R11264. No gene is listed for this step.
Alternative to steps 2-3: 2-Methylcitrate => (Z)-But-2-ene-1,2,3-tricarboxylate. 2-Methylcitrate <=> (Z)-But-2-ene-1,2,3-tricarboxylate + H2O (R04424, EC 4.2.1.79). Catalysed by 2-methylcitrate dehydratase: EOV40_001810.
4) (Z)-But-2-ene-1,2,3-tricarboxylate <=> (2S,3R)-3-Hydroxybutane-1,2,3-tricarboxylate. (2S,3R)-3-Hydroxybutane-1,2,3-tricarboxylate <=> (Z)-But-2-ene-1,2,3-tricarboxylate + H2O (R04425, EC 4.2.1.99). Catalysed by aconitate hydratase A / 2-methylisocitrate dehydratase: acnA.
5) (2S,3R)-3-Hydroxybutane-1,2,3-tricarboxylate <=> Succinate. (2S,3R)-3-Hydroxybutane-1,2,3-tricarboxylate <=> Pyruvate + Succinate (R00409, EC 4.1.3.30). Catalysed by methylisocitrate lyase: prpB (EOV40_001820).
6) Succinate <=> Fumarate. Reaction R02164 (EOV40_000380, EOV40_000385, sdhC, sdhD), as in step 8 of module M00009.
7) Fumarate <=> (S)-Malate. Reaction R01082 (EOV40_012110, fumC), as in step 9 of module M00009.
8) (S)-Malate => Oxaloacetate. Reaction R00361 (EOV40_005335), as in step 10 of module M00009.

[Glycine cleavage system (module M00621, complete in this genome)]
1) Glycine + Lipoylprotein <=> [Protein]-S8-aminomethyldihydrolipoyllysine + CO2 (R03425, EC 1.4.4.2). Catalysed by glycine cleavage system P protein (glycine dehydrogenase): gcvP (EOV40_011750).
2) [Protein]-S8-aminomethyldihydrolipoyllysine + Tetrahydrofolate <=> Dihydrolipoylprotein + 5,10-Methylenetetrahydrofolate + Ammonia (R04125, EC 2.1.2.10). Catalysed by glycine cleavage system T protein (aminomethyltransferase): gcvT (EOV40_011760).
3) Dihydrolipoylprotein => Lipoylprotein. Dihydrolipoylprotein + NAD+ <=> Lipoylprotein + NADH + H+ (R03815, EC 1.8.1.4). Catalysed by dihydrolipoyl dehydrogenase: EOV40_003585, lpdA.
4) From the substrate of step 2: Glycine + Tetrahydrofolate => Ammonia + 5,10-Methylenetetrahydrofolate. Glycine + Tetrahydrofolate + NAD+ <=> 5,10-Methylenetetrahydrofolate + Ammonia + CO2 + NADH + H+ (R01221, EC 1.4.1.27). Catalysed by glycine cleavage system P protein (glycine dehydrogenase): gcvP; dihydrolipoyl dehydrogenase: EOV40_003585, lpdA; glycine cleavage system T protein (aminomethyltransferase): gcvT; glycine cleavage system H protein: gcvH (EOV40_011755).

[Serine biosynthesis, glycerate-3P => serine (module M00020, complete in this genome)]
1) 3-Phospho-D-glycerate => 3-Phosphonooxypyruvate. 3-Phospho-D-glycerate + NAD+ <=> 3-Phosphonooxypyruvate + NADH + H+ (R01513, EC 1.1.1.95). Catalysed by D-3-phosphoglycerate dehydrogenase / 2-oxoglutarate reductase: serA (EOV40_005505), EOV40_006385.
2) 3-Phosphonooxypyruvate => O-Phospho-L-serine. O-Phospho-L-serine + 2-Oxoglutarate <=> 3-Phosphonooxypyruvate + L-Glutamate (R04173, EC 2.6.1.52). Catalysed by phosphoserine aminotransferase: EOV40_000335.
3) O-Phospho-L-serine => L-Serine. O-Phospho-L-serine + H2O <=> L-Serine + Orthophosphate (R00582, EC 3.1.3.3). Catalysed by phosphoserine phosphatase: serB (EOV40_009000).

[Pyruvate oxidation, pyruvate => acetyl-CoA (module M00307, complete in this genome)]
1) Pyruvate + Thiamin diphosphate => 2-(alpha-Hydroxyethyl)thiamine diphosphate. Pyruvate + Thiamin diphosphate <=> 2-(alpha-Hydroxyethyl)thiamine diphosphate + CO2 (R00014, EC 1.2.4.1). Catalysed by pyruvate dehydrogenase E1 component subunit alpha: pdhA (EOV40_005640); pyruvate dehydrogenase E1 component subunit beta: EOV40_005635.
2) 2-(alpha-Hydroxyethyl)thiamine diphosphate + Enzyme N6-(lipoyl)lysine <=> [Dihydrolipoyllysine-residue acetyltransferase] S-acetyldihydrolipoyllysine + Thiamin diphosphate (R03270, EC 1.2.4.1). Catalysed by pyruvate dehydrogenase E1 component subunit alpha: pdhA; pyruvate dehydrogenase E1 component subunit beta: EOV40_005635.
3) [Dihydrolipoyllysine-residue acetyltransferase] S-acetyldihydrolipoyllysine => Acetyl-CoA + Enzyme N6-(dihydrolipoyl)lysine. Acetyl-CoA + Enzyme N6-(dihydrolipoyl)lysine <=> CoA + [Dihydrolipoyllysine-residue acetyltransferase] S-acetyldihydrolipoyllysine (R02569, EC 2.3.1.12). Catalysed by pyruvate dehydrogenase E2 component (dihydrolipoyllysine-residue acetyltransferase): EOV40_002750, EOV40_005630.
Alternative to steps 1-3: Pyruvate => Acetyl-CoA. Pyruvate + CoA + NAD+ <=> Acetyl-CoA + CO2 + NADH + H+ (R00209, EC 1.2.1.104). Catalysed by pyruvate dehydrogenase E1 component subunit alpha: pdhA; pyruvate dehydrogenase E1 component subunit beta: EOV40_005635; dihydrolipoyl dehydrogenase: EOV40_003585, lpdA; pyruvate dehydrogenase E2 component (dihydrolipoyllysine-residue acetyltransferase): EOV40_002750, EOV40_005630. Alternatively: 2 Reduced ferredoxin + Acetyl-CoA + CO2 + 2 H+ <=> 2 Oxidized ferredoxin + Pyruvate + CoA (R01196, EC 1.2.7.1). Catalysed by pyruvate-ferredoxin/flavodoxin oxidoreductase: nifJ (EOV40_006815). Alternatively: Pyruvate + CoA + Oxidized flavodoxin <=> Acetyl-CoA + CO2 + Reduced flavodoxin (R10866, EC 1.2.8.1). Catalysed by pyruvate-ferredoxin/flavodoxin oxidoreductase: nifJ.
4) Enzyme N6-(dihydrolipoyl)lysine => Enzyme N6-(lipoyl)lysine. Reaction R07618 (EOV40_003585, lpdA), as in step 6 of module M00009.

[Phosphate acetyltransferase-acetate kinase pathway, acetyl-CoA => acetate (module M00579, complete in this genome)]
1) Acetyl-CoA <=> Acetyl phosphate. Acetyl-CoA + Orthophosphate <=> CoA + Acetyl phosphate (R00230, EC 2.3.1.8). Catalysed by phosphate acetyltransferase: EOV40_006805.
2) Acetyl phosphate <=> Acetate. ATP + Acetate <=> ADP + Acetyl phosphate (R00315, EC 2.7.2.1). Catalysed by acetate kinase: EOV40_006800.

[CAM (Crassulacean acid metabolism), light (module M00169, complete in this genome)]
1) (S)-Malate <=> Pyruvate + CO2. (S)-Malate + NADP+ <=> Pyruvate + CO2 + NADPH + H+ (R00216, EC 1.1.1.40). Catalysed by malate dehydrogenase (oxaloacetate-decarboxylating)(NADP+): EOV40_000785.
2) Pyruvate => Phosphoenolpyruvate. ATP + Pyruvate + Orthophosphate <=> AMP + Phosphoenolpyruvate + Diphosphate (R00206, EC 2.7.9.1). Catalysed by pyruvate, orthophosphate dikinase: EOV40_008900.

[Reductive pentose phosphate cycle (Calvin cycle) (module M00165, partly present)]
1) CO2 + D-Ribulose 1,5-bisphosphate => 3-Phospho-D-glycerate. Reaction R00024. No gene is listed for this step.
2) 3-Phospho-D-glycerate <=> 3-Phospho-D-glyceroyl phosphate. Reaction R01512 (EOV40_000400), as in step 3 of module M00002.
3) 3-Phospho-D-glyceroyl phosphate <=> D-Glyceraldehyde 3-phosphate. Reaction R01061 (gap), as in step 2 of module M00002.
4) D-Glyceraldehyde 3-phosphate <=> Glycerone phosphate. Reaction R01015 (EOV40_005675), as in step 1 of module M00002.
5) D-Glyceraldehyde 3-phosphate + Glycerone phosphate <=> D-Fructose 1,6-bisphosphate. D-Fructose 1,6-bisphosphate <=> Glycerone phosphate + D-Glyceraldehyde 3-phosphate (R01068, EC 4.1.2.13). Catalysed by fructose-bisphosphate aldolase, class I: EOV40_001375.
6) D-Fructose 1,6-bisphosphate => D-Fructose 6-phosphate. D-Fructose 1,6-bisphosphate + H2O <=> D-Fructose 6-phosphate + Orthophosphate (R00762, EC 3.1.3.11). Catalysed by fructose-1,6-bisphosphatase II / sedoheptulose-1,7-bisphosphatase: glpX (EOV40_010250).
7) D-Fructose 6-phosphate + D-Glyceraldehyde 3-phosphate <=> D-Erythrose 4-phosphate + D-Xylulose 5-phosphate. Reaction R01067 (EOV40_000410, tkt), as in step 8 of module M00004.
8) D-Erythrose 4-phosphate + Glycerone phosphate => Sedoheptulose 1,7-bisphosphate. Sedoheptulose 1,7-bisphosphate <=> Glycerone phosphate + D-Erythrose 4-phosphate (R01829, EC 4.1.2.13). Catalysed by fructose-bisphosphate aldolase, class I: EOV40_001375.
9) From the product of step 7: D-Erythrose 4-phosphate + D-Fructose 6-phosphate <=> Sedoheptulose 7-phosphate + D-Glyceraldehyde 3-phosphate. Reaction R08575 (EOV40_010890), as in step 7 of module M00004.
10) From the product of step 8: Sedoheptulose 1,7-bisphosphate => Sedoheptulose 7-phosphate. Sedoheptulose 1,7-bisphosphate + H2O <=> Sedoheptulose 7-phosphate + Orthophosphate (R01845, EC 3.1.3.11, 3.1.3.37). Catalysed by fructose-1,6-bisphosphatase II / sedoheptulose-1,7-bisphosphatase: glpX.
11) Sedoheptulose 7-phosphate + D-Glyceraldehyde 3-phosphate <=> D-Ribose 5-phosphate + D-Xylulose 5-phosphate. Reaction R01641 (EOV40_000410, tkt), as in step 6 of module M00004.
12) D-Ribose 5-phosphate <=> D-Ribulose 5-phosphate. Reaction R01056 (rpiA), as in step 5 of module M00004.
13) From the product of step 11: D-Xylulose 5-phosphate <=> D-Ribulose 5-phosphate. Reaction R01529 (EOV40_003935), as in step 4 of module M00004.
14) D-Ribulose 5-phosphate => D-Ribulose 1,5-bisphosphate. Reaction R01523. No gene is listed for this step.

[Further reactions]
Acetyl-CoA => Malonyl-CoA. ATP + Acetyl-CoA + HCO3- <=> ADP + Orthophosphate + Malonyl-CoA (R00742, EC 6.4.1.2). Catalysed by acetyl-CoA carboxylase, biotin carboxylase subunit: accC (EOV40_009560), accC (EOV40_012240); acetyl-CoA carboxylase carboxyl transferase subunit alpha: EOV40_003695; acetyl-CoA carboxylase carboxyl transferase subunit beta: EOV40_012625; acetyl-CoA carboxylase biotin carboxyl carrier protein: EOV40_009555, EOV40_009565, accB (EOV40_012235).
Phosphoenolpyruvate => Oxaloacetate. Orthophosphate + Oxaloacetate <=> H2O + Phosphoenolpyruvate + CO2 (R00345, EC 4.1.1.31). Catalysed by phosphoenolpyruvate carboxylase: EOV40_007845.
Hydrogen peroxide => Oxygen. 2 Hydrogen peroxide <=> Oxygen + 2 H2O (R00009, EC 1.11.1.6). Catalysed by catalase: EOV40_006140.
Glycine => L-Serine. 5,10-Methylenetetrahydrofolate + Glycine + H2O <=> Tetrahydrofolate + L-Serine (R00945, EC 2.1.2.1). Catalysed by glycine hydroxymethyltransferase: EOV40_009035.
D-Glycerate => 2-Phospho-D-glycerate. D-Glycerate + ATP <=> 2-Phospho-D-glycerate + ADP (R08572, EC 2.7.1.165). Catalysed by glycerate 2-kinase: EOV40_000645.
Acetate => Acetyl-CoA. ATP + Acetate + CoA <=> AMP + Diphosphate + Acetyl-CoA (R00235, EC 6.2.1.1). Catalysed by acetyl-CoA synthetase: acs (EOV40_001825), acs (EOV40_003300).
10-Formyltetrahydrofolate => 5,10-Methenyltetrahydrofolate. 5,10-Methenyltetrahydrofolate + H2O <=> 10-Formyltetrahydrofolate + H+ (R01655, EC 3.5.4.9). Catalysed by methylenetetrahydrofolate dehydrogenase (NADP+) / methenyltetrahydrofolate cyclohydrolase: EOV40_001195.
5,10-Methenyltetrahydrofolate => 5,10-Methylenetetrahydrofolate. 5,10-Methylenetetrahydrofolate + NADP+ <=> 5,10-Methenyltetrahydrofolate + NADPH (R01220, EC 1.5.1.5). Catalysed by methylenetetrahydrofolate dehydrogenase (NADP+) / methenyltetrahydrofolate cyclohydrolase: EOV40_001195.
3-Oxopropanoate => Acetyl-CoA. 3-Oxopropanoate + CoA + NAD+ <=> Acetyl-CoA + CO2 + NADH + H+ (R00705, EC 1.2.1.18, 1.2.1.27). Catalysed by malonate-semialdehyde dehydrogenase (acetylating) / methylmalonate-semialdehyde dehydrogenase: EOV40_006315.
3-Oxopropanoate => Acetyl-CoA. 3-Oxopropanoate + CoA + NADP+ <=> Acetyl-CoA + CO2 + NADPH + H+ (R00706, EC 1.2.1.18). Catalysed by malonate-semialdehyde dehydrogenase (acetylating) / methylmalonate-semialdehyde dehydrogenase: EOV40_006315.
L-Serine => O-Acetyl-L-serine. L-Serine + Acetyl-CoA <=> O-Acetyl-L-serine + CoA (R00586, EC 2.3.1.30). Catalysed by serine O-acetyltransferase: cysE (EOV40_008380).
D-Ribose 5-phosphate <=> 5-Phospho-alpha-D-ribose 1-diphosphate. ATP + D-Ribose 5-phosphate <=> AMP + 5-Phospho-alpha-D-ribose 1-diphosphate (R01049, EC 2.7.6.1). Catalysed by ribose-phosphate pyrophosphokinase: EOV40_002080.
2-Oxoglutarate => Succinyl-CoA. 2-Oxoglutarate + CoA + NAD+ <=> Succinyl-CoA + CO2 + NADH + H+ (R08549, EC 1.2.1.105). Catalysed by 2-oxoglutarate dehydrogenase E1 component: EOV40_003575; dihydrolipoyl dehydrogenase: EOV40_003585, lpdA; 2-oxoglutarate dehydrogenase E2 component (dihydrolipoamide succinyltransferase): odhB.
alpha-D-Glucose 6-phosphate <=> beta-D-Fructose 6-phosphate (R02740, EC 5.3.1.9). Catalysed by transaldolase / glucose-6-phosphate isomerase: EOV40_010890.
L-Serine => Ammonia + Pyruvate. L-Serine <=> Pyruvate + Ammonia (R00220, EC 4.3.1.19). Catalysed by threonine dehydratase: EOV40_004480.
Formate => CO2. Formate + NAD+ <=> H+ + CO2 + NADH (R00519, EC 1.17.1.9). Catalysed by formate dehydrogenase iron-sulfur subunit: fdxH (EOV40_006875); formate dehydrogenase subunit gamma: EOV40_006870.
D-Gluconic acid => 6-Phospho-D-gluconate. ATP + D-Gluconic acid <=> ADP + 6-Phospho-D-gluconate (R01737, EC 2.7.1.12). Catalysed by gluconokinase: EOV40_010915.
Formaldehyde => Formate. S-Formylglutathione + H2O <=> Formate + Glutathione (R00527, EC 3.1.2.12). Catalysed by S-formylglutathione hydrolase: fghA (EOV40_004630), fghA (EOV40_013685).
Formaldehyde => Formate. S-(Hydroxymethyl)glutathione + NAD+ <=> S-Formylglutathione + NADH + H+ (R06983, EC 1.1.1.284). Catalysed by S-(hydroxymethyl)glutathione dehydrogenase / alcohol dehydrogenase: EOV40_005895, EOV40_013675.
D-Glucono-1,5-lactone => D-Gluconic acid. D-Glucono-1,5-lactone + H2O <=> D-Gluconic acid (R01519, EC 3.1.1.17). Catalysed by gluconolactonase: EOV40_002860.

[Modules complete in this genome]
Serine biosynthesis, glycerate-3P => serine (M00020)
Cysteine biosynthesis, serine => cysteine (M00021)
Citrate cycle, first carbon oxidation, oxaloacetate => 2-oxoglutarate (M00010)
Citrate cycle, second carbon oxidation, 2-oxoglutarate => oxaloacetate (M00011)
Glycolysis, core module involving three-carbon compounds (M00002)
Pentose phosphate pathway (Pentose phosphate cycle) (M00004)
PRPP biosynthesis, ribose-5P => PRPP (M00005)
Pentose phosphate pathway, oxidative phase, glucose-6P => ribulose-5P (M00006)
Pentose phosphate pathway, non-oxidative phase, fructose-6P => ribose-5P (M00007)
Citrate cycle (TCA cycle, Krebs cycle) (M00009)
Glycine cleavage system (M00621)
Phosphate acetyltransferase-acetate kinase pathway, acetyl-CoA => acetate (M00579)
Pyruvate oxidation, pyruvate => acetyl-CoA (M00307)
CAM (Crassulacean acid metabolism), light (M00169)
Methylcitrate cycle (M00982)
